Bacteroides (TobyL98/RP2_gutFBA): Vitamin B2 metabolism
Organism: Phocaeicola vulgatus ATCC 8482
12 reactions and 12 genes.

1. 3,4-Dihydroxy-2-butanone-4-phosphate synthase (DB4PS), EC 4.1.99.12
   D-ribulose 5-phosphate(2-) -> H+ + Formate + 3,4-dihydroxy-2-butanone 4-phosphate  (cytosol)
   Genes: (435590.12.peg.149 or 435590.12.peg.387) and (435590.12.peg.149 or 435590.12.peg.387)

2. riboflavin synthase (RBFSa), EC 2.5.1.78, 2.5.1.9
   3,4-dihydroxy-2-butanone 4-phosphate + 4-(1-D-Ribitylamino)-5-aminouracil -> 2 H2O + phosphate + 6,7-Dimethyl-8-(1-D-ribityl)lumazine  (cytosol)
   Genes: 435590.12.peg.2785

3. riboflavin synthase (RBFSb), EC 2.5.1.9
   2 6,7-Dimethyl-8-(1-D-ribityl)lumazine -> 4-(1-D-Ribitylamino)-5-aminouracil + Riboflavin  (cytosol)
   Genes: 435590.12.peg.2895

4. riboflavin kinase (RBFK), EC 2.7.1.26
   ATP + Riboflavin -> H+ + ADP + FMN  (cytosol)
   Genes: 435590.12.peg.1392 and 435590.12.peg.1392

5. FMN adenylyltransferase (FMNAT), EC 2.7.7.2
   H+ + ATP + FMN -> Diphosphate + FAD  (cytosol)
   Genes: 435590.12.peg.1392 and 435590.12.peg.1392

6. FMN reductase (FMNRx2), EC 1.5.1.-, 1.5.1.38, 1.5.1.39
   H+ + NADPH + FMN -> NADP+ + Reduced FMN  (cytosol)
   Genes: 435590.12.peg.2

7. GTP cyclohydrolase II (GTPCII)
   3 H2O + GTP -> 2 H+ + Diphosphate + Formate + 2,5-Diamino-6-hydroxy-4-(5-phosphoribosylamino)-pyrimidine  (cytosol)
   Genes: 435590.12.peg.149 or 435590.12.peg.387

8. diaminohydroxyphosphoribosylaminopyrimidine deaminase (DHPPDA)
   H+ + H2O + 2,5-Diamino-6-hydroxy-4-(5-phosphoribosylamino)-pyrimidine -> Ammonium + 5-Amino-6-(5-phosphoribosylamino)uracil  (cytosol)
   Genes: 435590.12.peg.912 and 435590.12.peg.912

9. 5-amino-6-(5-phosphoribosylamino)uracil reductase (APRAUR), EC 1.1.1.193
   H+ + NADPH + 5-Amino-6-(5-phosphoribosylamino)uracil -> NADP+ + 5-Amino-6-(5-phosphoribitylamino)uracil  (cytosol)
   Genes: 435590.12.peg.912

10. pyrimidine phosphatase (PMDPHT), EC 3.1.3.-, 3.1.3.104
   H2O + 5-Amino-6-(5-phosphoribitylamino)uracil -> phosphate + 4-(1-D-Ribitylamino)-5-aminouracil  (cytosol)

11. GTP diphosphokinase (GTPDPK), EC 2.7.6.5
   ATP + GTP -> H+ + AMP + Guanosine 3-diphosphate 5-triphosphate  (cytosol)
   Genes: 435590.12.peg.2044 or 435590.12.peg.2941

12. 5-nucleotidase (dTMP) (NTD5_a), EC 3.1.3.35, 3.1.3.5, 3.1.3.89
   H2O + NMN -> phosphate + N-Ribosylnicotinamide  (cytosol)
   Genes: 435590.12.peg.153 or 435590.12.peg.154 or 435590.12.peg.2901